Fatty acid degradation in Rhizobium tropici CIAT 899
Subsystem of Path2Models BMID000000142381, a genome-scale metabolic model of Rhizobium tropici CIAT 899. It holds 23 reactions and 18 genes.
The model assigns no subsystems; reactions are grouped by the KEGG pathway of their KEGG reaction, so a group may be only a fragment of its pathway. Arrows are two-way because the pipeline did not curate directions.

1. (S)-3-Hydroxybutanoyl-CoA hydro-lyase (MNXR1863_i), EC 4.2.1.-, 4.2.1.116, 4.2.1.17, 4.2.1.55
   H2O + crotonoyl-CoA(4-) ⇌ (S)-3-hydroxybutanoyl-CoA(4-)  (intracellular)
   Genes: RTCIAT899_CH02205 or RTCIAT899_CH03060 or RTCIAT899_CH03130

2. (S)-3-Hydroxybutanoyl-CoA:NAD+ oxidoreductase (MNXR2899_i), EC 1.1.1.157, 1.1.1.211, 1.1.1.35
   H(+) + NADH(2-) + acetoacetyl-CoA(4-) ⇌ (S)-3-hydroxybutanoyl-CoA(4-) + NAD(+)  (intracellular)
   Genes: RTCIAT899_CH03060 or RTCIAT899_CH14295 or RTCIAT899_CH16345 or RTCIAT899_PB02050

3. (S)-3-Hydroxybutanoyl-CoA 3-epimerase (MNXR6494_i), EC 5.1.2.3
   (R)-3-hydroxybutanoyl-CoA(4-) ⇌ (S)-3-hydroxybutanoyl-CoA(4-)  (intracellular)
   Genes: RTCIAT899_CH03060

4. (S)-hydroxyhexanoyl-CoA:NAD+ oxidoreductase (MNXR2901_i), EC 1.1.1.211, 1.1.1.35
   H(+) + NADH(2-) + 3-oxohexanoyl-CoA ⇌ (S)-3-hydroxyhexanoyl-CoA + NAD(+)  (intracellular)
   Genes: RTCIAT899_CH03060 or RTCIAT899_CH14295

5. (S)-Hydroxyhexanoyl-CoA hydro-lyase (MNXR1866_i), EC 4.2.1.-, 4.2.1.17, 4.2.1.74
   H2O + trans-hex-2-enoyl-CoA ⇌ (S)-3-hydroxyhexanoyl-CoA  (intracellular)
   Genes: RTCIAT899_CH02205 or RTCIAT899_CH03060 or RTCIAT899_CH03130

6. (S)-hydroxyoctanoyl-CoA:NAD+ oxidoreductase (MNXR2902_i), EC 1.1.1.211, 1.1.1.35
   H(+) + NADH(2-) + 3-oxooctanoyl-CoA ⇌ (S)-3-hydroxyoctanoyl-CoA + NAD(+)  (intracellular)
   Genes: RTCIAT899_CH03060 or RTCIAT899_CH14295

7. (S)-Hydroxyoctanoyl-CoA hydro-lyase (MNXR1867_i), EC 4.2.1.17, 4.2.1.74
   H2O + trans-oct-2-enoyl-CoA ⇌ (S)-3-hydroxyoctanoyl-CoA  (intracellular)
   Genes: RTCIAT899_CH02205 or RTCIAT899_CH03060 or RTCIAT899_CH03130

8. (S)-hydroxydecanoyl-CoA:NAD+ oxidoreductase (MNXR2903_i), EC 1.1.1.211, 1.1.1.35
   H(+) + NADH(2-) + 3-oxodecanoyl-CoA ⇌ (S)-3-hydroxydecanoyl-CoA + NAD(+)  (intracellular)
   Genes: RTCIAT899_CH03060 or RTCIAT899_CH14295

9. (S)-Hydroxydecanoyl-CoA hydro-lyase (MNXR1868_i), EC 4.2.1.17, 4.2.1.74
   H2O + trans-dec-2-enoyl-CoA ⇌ (S)-3-hydroxydecanoyl-CoA  (intracellular)
   Genes: RTCIAT899_CH02205 or RTCIAT899_CH03060 or RTCIAT899_CH03130

10. (S)-3-hydroxydodecanoyl-CoA:NAD+ oxidoreductase (MNXR2904_i), EC 1.1.1.211, 1.1.1.35
   H(+) + NADH(2-) + 3-oxolauroyl-CoA ⇌ (S)-3-hydroxylauroyl-CoA + NAD(+)  (intracellular)
   Genes: RTCIAT899_CH03060 or RTCIAT899_CH14295

11. (S)-3-Hydroxydodecanoyl-CoA hydro-lyase (MNXR1869_i), EC 4.2.1.17, 4.2.1.74
   H2O + trans-dodec-2-enoyl-CoA(4-) ⇌ (S)-3-hydroxylauroyl-CoA  (intracellular)
   Genes: RTCIAT899_CH02205 or RTCIAT899_CH03060 or RTCIAT899_CH03130

12. primary_alcohol:NAD+ oxidoreductase (MNXR5765_i), EC 1.1.1.1, 1.1.1.71
   H(+) + NADH(2-) + aldehyde ⇌ NAD(+) + a primary alcohol  (intracellular)
   Genes: RTCIAT899_CH09520 or RTCIAT899_PC05295

13. (S)-3-Hydroxytetradecanoyl-CoA:NAD+ oxidoreductase (MNXR2905_i), EC 1.1.1.211, 1.1.1.35
   H(+) + NADH(2-) + 3-oxotetradecanoyl-CoA ⇌ (S)-3-hydroxytetradecanoyl-CoA + NAD(+)  (intracellular)
   Genes: RTCIAT899_CH03060 or RTCIAT899_CH14295

14. (S)-3-Hydroxytetradecanoyl-CoA hydro-lyase (MNXR1870_i), EC 4.2.1.17, 4.2.1.74
   H2O + trans-tetradec-2-enoyl-CoA ⇌ (S)-3-hydroxytetradecanoyl-CoA  (intracellular)
   Genes: RTCIAT899_CH02205 or RTCIAT899_CH03060 or RTCIAT899_CH03130

15. Aldehyde:NAD+ oxidoreductase (MNXR5569_i), EC 1.2.1.3, 1.2.1.5
   H2O + aldehyde + NAD(+) ⇌ 2 H(+) + NADH(2-) + fatty acid anion  (intracellular)
   Genes: RTCIAT899_CH13360 or RTCIAT899_PC04450 or RTCIAT899_PC08335

16. (S)-3-Hydroxyhexadecanoyl-CoA:NAD+ oxidoreductase (MNXR2906_i), EC 1.1.1.211, 1.1.1.35
   H(+) + NADH(2-) + 3-oxopalmitoyl-CoA(4-) ⇌ NAD(+) + (S)-3-hydroxypalmitoyl-CoA  (intracellular)
   Genes: RTCIAT899_CH03060 or RTCIAT899_CH14295

17. (S)-3-Hydroxyhexadecanoyl-CoA hydro-lyase (MNXR1871_i), EC 4.2.1.17, 4.2.1.74
   H2O + (E)-hexadec-2-enoyl-CoA ⇌ (S)-3-hydroxypalmitoyl-CoA  (intracellular)
   Genes: RTCIAT899_CH02205 or RTCIAT899_CH03060 or RTCIAT899_CH03130

18. Long-chain-fatty-acid:[acyl-carrier-protein] ligase (AMP-forming) (MNXR59248_i), EC 6.2.1.20
   ATP + oleate + holo-[acyl-carrier protein] ⇌ diphosphate(3-) + AMP + acyl-[acyl-carrier protein]  (intracellular)
   Genes: RTCIAT899_PC06830

19. Palmitate:CoA ligase (AMP-forming) (MNXR2003_i), EC 6.2.1.12, 6.2.1.3
   diphosphate(3-) + AMP + palmitoyl-CoA ⇌ palmitate + CoA + ATP  (intracellular)
   Genes: RTCIAT899_CH02745

20. cis,cis-3,6-Dodecadienoyl-CoA delta3-cis-delta2-trans-isomerase (MNXR41664_i), EC 5.3.3.8
   trans,cis-Lauro-2,6-dienoyl-CoA ⇌ cis,cis-3,6-Dodecadienoyl-CoA  (intracellular)
   Genes: RTCIAT899_CH03060

21. butanoyl-CoA:acetyl-CoA C-butanoyltransferase (MNXR343_i), EC 2.3.1.155, 2.3.1.16, 2.3.1.9
   CoA + 3-oxohexanoyl-CoA ⇌ acetyl-CoA(4-) + butanoyl-CoA  (intracellular)
   Genes: RTCIAT899_CH03055 or RTCIAT899_CH17580 or RTCIAT899_CH18015

22. Acetyl-CoA:acetyl-CoA C-acetyltransferase (MNXR341_i), EC 2.3.1.16, 2.3.1.9
   CoA + acetoacetyl-CoA(4-) ⇌ 2 acetyl-CoA(4-)  (intracellular)
   Genes: RTCIAT899_CH03055 or RTCIAT899_CH17580 or RTCIAT899_CH18015

23. Glutaryl-CoA:(acceptor) 2,3-oxidoreductase (decarboxylating) (MNXR55598_i), EC 1.3.8.6, 1.3.99.7
   H(+) + CO(2) + crotonoyl-CoA(4-) + FADH2 ⇌ 2 H(+) + glutaryl-CoA(5-) + FAD  (intracellular)
   Genes: RTCIAT899_CH14280 or RTCIAT899_PB02060